filtered-Reactions.tbl (DriesClose/Validation-PaRMMoSaHN): UDP-N-acetyl-D-galactosamine biosynthesis III
Organism: an organism or community that the file does not name
6 reactions and 2 genes.

1. D-glucose-6-phosphate aldose-ketose-isomerase, EC 5.3.1.9
   D-glucose-6-phosphate <-> D-fructose-6-phosphate  (cytosol)
   Genes: BPNJPA_03435
   KEGG R00771; MetaNetX MNXR106678

2. L-glutamine:D-fructose-6-phosphate isomerase (deaminating), EC 2.6.1.16, 5.3.1.19
   L-Glutamine + D-fructose-6-phosphate <-> L-Glutamate + D-Glucosamine phosphate  (cytosol)
   Genes: BPNJPA_10070
   KEGG R00768; MetaNetX MNXR106675

3. L-glutamine:D-fructose-6-phosphate isomerase (deaminating), EC 2.6.1.16, 5.3.1.19
   L-Glutamine + 6-O-phosphonato-beta-D-fructofuranose <-> L-Glutamate + D-Glucosamine phosphate  (cytosol)
   Genes: BPNJPA_10070

4. beta-D-Glucose 6-phosphate ketol-isomerase, EC 5.3.1.9
   beta-D-Glucose 6-phosphate <-> D-fructose-6-phosphate  (cytosol)
   Genes: BPNJPA_03435

5. alpha-D-Glucose 6-phosphate ketol-isomerase, EC 5.3.1.9
   D-glucose-6-phosphate <-> beta-D-Glucose 6-phosphate  (cytosol)
   Genes: BPNJPA_03435

6. alpha-D-Glucose 6-phosphate ketol-isomerase, EC 5.3.1.9
   6-O-phosphonato-alpha-D-glucopyranose <-> 6-O-phosphonato-beta-D-fructofuranose  (cytosol)
   Genes: BPNJPA_03435